Pathway: Biosynthesis of vancomycin group antibiotics - Rhodococcus sp. 21391
KEGG pathway rhzq01055
Organism: Rhodococcus sp. 21391 (Prokaryotes > Bacteria > Actinomycetota > Rhodococcus)
Genes are placed on KEGG's reference pathway by orthology. The organism may not use every step.
Only part of this genome's gene assignments is listed here.
Class: Metabolism > Metabolism of terpenoids and polyketides

[Reactions]
dTDP-glucose => dTDP-4-oxo-6-deoxy-D-glucose. dTDP-glucose <=> dTDP-4-oxo-6-deoxy-D-glucose + H2O (R06513, EC 4.2.1.46). Catalysed by dTDP-glucose 4,6-dehydratase: rfbB (GO592_22670), rfbB (GO592_29155).
